Starch and sucrose metabolism in Rickettsia rickettsii str. Hauke
Subsystem of Path2Models BMID000000140634, a genome-scale metabolic model of Rickettsia rickettsii str. Hauke. It holds 4 reactions and 2 genes.
The model assigns no subsystems; reactions are grouped by the KEGG pathway of their KEGG reaction, so a group may be only a fragment of its pathway. Arrows are two-way because the pipeline did not curate directions.

reaction | equation | compartment | EC | gene rule | PMID
MNXR14507_i: cellobiose glucohydrolase | H2O + cellobiose <-> 2 beta-D-glucose | intracellular | 3.2.1.21 | RPM_06075 | -
MNXR35780_i: 1,4-beta-D-Glucan glucohydrolase | H2O + Cellulose <-> beta-D-glucose + Cellulose | intracellular | 3.2.1.21 | RPM_06075 | -
MNXR59493_i: D-Glucoside glucohydrolase | H2O + D-glucoside <-> a primary alcohol + alpha-D-glucose | intracellular | 3.2.1.21 | RPM_06075 | -
MNXR24865_i: UDP-glucose:NAD+ 6-oxidoreductase | H2O + UDP-D-glucose(2-) + 2 NAD(+) <-> 3 H(+) + 2 NADH(2-) + UDP-alpha-D-glucuronate(3-) | intracellular | 1.1.1.22 | RPM_06655 | -

Genes: RPM_06075, RPM_06655